Gut microbiome atlas model msp_0738: Starch and sucrose metabolism
Organism: Prevotella sp. UBA2874 (metagenomic species pangenome msp_0738)
17 reactions.
The model file names no subsystems; reactions are grouped by the subsystem or pathway that their identifiers have in BiGG, VMH, KEGG or MetaCyc, so a group may be only a fragment of its pathway.

1. beta-D-Glucoside glucohydrolase (rxn00020), EC 3.2.1.21
   H2O + CELB -> 2 beta-D-Glucose  (cytosol)

2. 1,4-beta-D-Glucan glucohydrolase (rxn00222), EC 3.2.1.74, 3.2.1.21
   H2O + CELB -> 2 D-Glucose  (cytosol)

3. Cellobiose:orthophosphate alpha-D-glucosyltransferase (rxn00698), EC 2.4.1.20
   Phosphate + H+ + CELB <-> D-Glucose + Glucose-1-phosphate  (cytosol)

4. Amylomaltase (maltotriose) (rxn08126), EC 2.4.1.25
   Maltose + Amylotriose <-> D-Glucose + Maltotetraose  (cytosol)

5. Amylomaltase (maltotetraose) (rxn08127), EC 2.4.1.25
   Maltose + Maltotetraose <-> D-Glucose + Maltopentaose  (cytosol)

6. Amylomaltase (maltopentaose) (rxn08128), EC 2.4.1.25
   Maltose + Maltopentaose <-> D-Glucose + Maltohexaose  (cytosol)

7. ATP:alpha-D-glucose-1-phosphate adenyltransferase (rxn00695), EC 2.7.7.27
   ATP + Glucose-1-phosphate <-> PPi + ADPglucose  (cytosol)

8. 1,4-alpha-D-Glucan:orthophosphate alpha-D-glucosyltransferase (rxn06096), EC 2.4.1.1
   Phosphate + H+ + Starch <-> Glucose-1-phosphate + Amylose  (cytosol)

9. UDP-D-glucuronate carboxy-lyase (rxn01007), EC 4.1.1.35
   H+ + UDPglucuronate <-> CO2 + UDP-xylose  (cytosol)

10. beta-D-Glucose 1-phosphate 1,6-phosphomutase (rxn01967), EC 5.4.2.6
   beta-D-Glucose 1-phosphate <-> beta-D-Glucose 6-phosphate  (cytosol)

11. Sucrose 6-phosphate fructohydrolase (rxn02760), EC 3.2.1.26
   H2O + 6-Phosphosucrose -> D-glucose-6-phosphate + D-Fructose  (cytosol)

12. Dextrin 6-alpha-D-glucanohydrolase (rxn06094), EC 3.2.1.33
   H2O + Starch -> D-Glucose + Amylose  (cytosol)

13. Cyclomaltodextrin dextrin-hydrolase (decyclizing) (rxn06316), EC 3.2.1.54
   H2O + Cyclomaltodextrin -> Maltodextrin  (cytosol)

14. D-Glucoside glucohydrolase (rxn06403), EC 3.2.1.21
   H2O + D-Glucoside -> D-Glucose + ROH  (cytosol)

15. 1,4-alpha-D-Glucan maltohydrolase (rxn06097), EC 3.2.1.2
   Starch -> 4 D-Glucose + Maltose  (cytosol)

16. alpha-D-Glucoside glucohydrolase (rxn00022), EC 3.2.1.20
   H2O + Maltose -> 2 D-Glucose  (cytosol)

17. Protein-N(pai)-phosphohistidine:sugar N(pai)-phosphotransferase (rxn06592), EC 2.7.1.69
   H+ + Maltose + Protein N-pros-phosphohistidine -> maltose-6-phosphate + Protein histidine  (cytosol)